One carbon pool by folate in an organism or community that the file does not name
Subsystem of Bacteroides_34 (cgj-tang/MAMBO_MCMC_run), a genome-scale metabolic model of an organism or community that the file does not name. It holds 9 reactions and 7 genes.
The model file names no subsystems; reactions are grouped by the subsystem or pathway that their identifiers have in BiGG, VMH, KEGG or MetaCyc, so a group may be only a fragment of its pathway.

1. 5-methyltetrahydrofolate:NADP+ oxidoreductase, EC 1.5.1.20
   NADP + 5-Methyltetrahydrofolate ⇌ NADPH + H+ + 5-10-Methylenetetrahydrofolate  (cytosol_0)
   Genes: (kb|g.2291.peg.2074) or (kb|g.2291.peg.4273)

2. 5-methyltetrahydrofolate:NAD+ oxidoreductase, EC 1.5.1.20
   NAD + 5-Methyltetrahydrofolate ⇌ NADH + H+ + 5-10-Methylenetetrahydrofolate  (cytosol_0)
   Genes: (kb|g.2291.peg.2074) or (kb|g.2291.peg.4273)

3. 5,10-methylenetetrahydrofolate:NADP+ oxidoreductase, EC 1.5.1.5
   NADP + 5-10-Methylenetetrahydrofolate ⇌ NADPH + 5-10-Methenyltetrahydrofolate  (cytosol_0)
   Genes: (kb|g.2291.peg.3547) and (kb|g.2291.peg.3547)

4. 5-Formiminotetrahydrofolate ammonia-lyase (cyclizing), EC 4.3.1.4
   NH3 + 5-10-Methenyltetrahydrofolate → 2 H+ + 5-Formiminotetrahydrofolate  (cytosol_0)
   Genes: kb|g.2291.peg.1035

5. 5,10-Methenyltetrahydrofolate 5-hydrolase(decyclizing), EC 3.5.4.9
   H2O + 5-10-Methenyltetrahydrofolate ⇌ H+ + 10-Formyltetrahydrofolate  (cytosol_0)
   Genes: ((kb|g.2291.peg.3547) and (kb|g.2291.peg.3547)) or (kb|g.2291.peg.4001)

6. Formate:tetrahydrofolate ligase (ADP-forming), EC 6.3.4.3
   ATP + Formate + Tetrahydrofolate ⇌ ADP + Phosphate + 10-Formyltetrahydrofolate  (cytosol_0)
   Genes: kb|g.2291.peg.4001

7. 5-Formyltetrahydrofolate cyclo-ligase (ADP-forming), EC 6.3.3.2
   ATP + 5-Formyltetrahydrofolate → ADP + Phosphate + 5-10-Methenyltetrahydrofolate  (cytosol_0)
   Genes: kb|g.2291.peg.4231

8. 5,6,7,8-Tetrahydrofolate:NADP+ oxidoreductase, EC 1.5.1.3
   NADP + Tetrahydrofolate ⇌ NADPH + H+ + Dihydrofolate  (cytosol_0)
   Genes: kb|g.2291.peg.3419

9. Dihydrofolate:NADP+ oxidoreductase, EC 1.5.1.3
   NADP + Dihydrofolate ⇌ NADPH + H+ + Folate  (cytosol_0)
   Genes: kb|g.2291.peg.3419

Genes: kb|g.2291.peg.1035, kb|g.2291.peg.2074, kb|g.2291.peg.4273, kb|g.2291.peg.4001, kb|g.2291.peg.3547, kb|g.2291.peg.3419, kb|g.2291.peg.4231